One subsystem of AGORA2 Clostridium clostridioforme 90A3, a genome-scale metabolic model of Clostridium clostridioforme 90A3, version 2.01: 97 reactions and 17 genes.

1. 3-oxoacyl-[acyl-carrier-protein] synthase (n-C10:0), EC 2.3.1.41
   H+ + Malonyl-[acyl-carrier protein] + Octanoyl-ACP (n-C8:0ACP) -> 3-Oxodecanoyl-[acyl-carrier protein] + acyl carrier protein + CO2  (cytosol)
   Genes: HMPREF1088_RS06205 and HMPREF1088_RS06180

2. 3-oxoacyl-[acyl-carrier-protein] reductase (n-C10:0), EC 1.1.1.100
   3-Oxodecanoyl-[acyl-carrier protein] + H+ + NADPH <-> (R)-3-Hydroxydecanoyl-[acyl-carrier protein] + NADP+  (cytosol)
   Genes: HMPREF1088_RS18980 or HMPREF1088_RS19950 or HMPREF1088_RS06185 or HMPREF1088_RS06455 or HMPREF1088_RS19300 or HMPREF1088_RS23715 or HMPREF1088_RS08720 or HMPREF1088_RS00345

3. 10-methyl-undecanoyl-ACPmalonyl-[acyl-carrier-protein] C-acyltransferase (decarboxylating), EC 2.3.1.41
   10-methyl-undecanoyl-ACP + H+ + Malonyl-[acyl-carrier protein] -> 12-methyl-3-oxo-tridecanoyl-ACP + acyl carrier protein + CO2  (cytosol)
   Genes: HMPREF1088_RS06180 and HMPREF1088_RS06205

4. 12-methyl-3-oxo-tridecanoyl-ACPNADP+ oxidoreductase, EC 1.1.1.100
   12-methyl-3-oxo-tridecanoyl-ACP + H+ + NADPH <-> 12-methyl-3-hydroxy-tridecanoyl-ACP + NADP+  (cytosol)
   Genes: HMPREF1088_RS23715 or HMPREF1088_RS19300 or HMPREF1088_RS06455 or HMPREF1088_RS08720 or HMPREF1088_RS00345 or HMPREF1088_RS18980 or HMPREF1088_RS06185 or HMPREF1088_RS19950

5. 3-oxoacyl-[acyl-carrier-protein] synthase (n-C12:0), EC 2.3.1.41
   Decanoyl-ACP (n-C10:0ACP) + H+ + Malonyl-[acyl-carrier protein] -> 3-Oxododecanoyl-[acyl-carrier protein] + acyl carrier protein + CO2  (cytosol)
   Genes: HMPREF1088_RS06180 and HMPREF1088_RS06205

6. 3-oxoacyl-[acyl-carrier-protein] reductase (n-C12:0), EC 1.1.1.100
   3-Oxododecanoyl-[acyl-carrier protein] + H+ + NADPH <-> (R)-3-Hydroxydodecanoyl-[acyl-carrier protein] + NADP+  (cytosol)
   Genes: HMPREF1088_RS18980 or HMPREF1088_RS06185 or HMPREF1088_RS19950 or HMPREF1088_RS06455 or HMPREF1088_RS23715 or HMPREF1088_RS19300 or HMPREF1088_RS00345 or HMPREF1088_RS08720

7. 12-methyl-tridecanoyl-ACPmalonyl-[acyl-carrier-protein] C-acyltransferase (decarboxylating), EC 2.3.1.41
   12-methyl-tridecanoyl-ACP + H+ + Malonyl-[acyl-carrier protein] -> 14-methyl-3-oxo-pentadecanoyl-ACP + acyl carrier protein + CO2  (cytosol)
   Genes: HMPREF1088_RS06205 and HMPREF1088_RS06180

8. 14-methyl-3-oxo-pentadecanoyl-ACPNADP+ oxidoreductase, EC 1.1.1.100
   14-methyl-3-oxo-pentadecanoyl-ACP + H+ + NADPH <-> 14-methyl-3-hydroxy-pentadecanoyl-ACP + NADP+  (cytosol)
   Genes: HMPREF1088_RS08720 or HMPREF1088_RS00345 or HMPREF1088_RS06455 or HMPREF1088_RS23715 or HMPREF1088_RS19300 or HMPREF1088_RS19950 or HMPREF1088_RS06185 or HMPREF1088_RS18980

9. 3-oxoacyl-[acyl-carrier-protein] synthase (n-C14:0), EC 2.3.1.41
   Dodecanoyl-ACP (n-C12:0ACP) + H+ + Malonyl-[acyl-carrier protein] -> 3-Oxotetradecanoyl-[acyl-carrier protein] + acyl carrier protein + CO2  (cytosol)
   Genes: HMPREF1088_RS06180 and HMPREF1088_RS06205

10. 3-oxoacyl-[acyl-carrier-protein] reductase (n-C14:0), EC 1.1.1.100
   3-Oxotetradecanoyl-[acyl-carrier protein] + H+ + NADPH <-> (R)-3-Hydroxytetradecanoyl-[acyl-carrier protein] + NADP+  (cytosol)
   Genes: HMPREF1088_RS19300 or HMPREF1088_RS23715 or HMPREF1088_RS06455 or HMPREF1088_RS08720 or HMPREF1088_RS00345 or HMPREF1088_RS18980 or HMPREF1088_RS06185 or HMPREF1088_RS19950

11. 3-oxoacyl-[acyl-carrier-protein] synthase (n-C16:0), EC 2.3.1.41
   H+ + Malonyl-[acyl-carrier protein] + Myristoyl-ACP (n-C14:0ACP) -> 3-Oxohexadecanoyl-[acyl-carrier protein] + acyl carrier protein + CO2  (cytosol)
   Genes: HMPREF1088_RS06180 and HMPREF1088_RS06205

12. 3-oxoacyl-[acyl-carrier-protein] reductase (n-C16:0), EC 1.1.1.100
   3-Oxohexadecanoyl-[acyl-carrier protein] + H+ + NADPH <-> R-3-hydroxypalmitoyl-[acyl-carrier protein] + NADP+  (cytosol)
   Genes: HMPREF1088_RS19300 or HMPREF1088_RS23715 or HMPREF1088_RS06455 or HMPREF1088_RS00345 or HMPREF1088_RS08720 or HMPREF1088_RS18980 or HMPREF1088_RS06185 or HMPREF1088_RS19950

13. 3-oxoacyl-[acyl-carrier-protein] synthase (n-C18:0), EC 2.3.1.41
   H+ + Malonyl-[acyl-carrier protein] + Palmitoyl-ACP (n-C16:0ACP) -> 3-Oxooctadecanoyl-[acyl-carrier protein] + acyl carrier protein + CO2  (cytosol)
   Genes: HMPREF1088_RS06180 and HMPREF1088_RS06205

14. 3-oxoacyl-[acyl-carrier-protein] reductase (n-C18:0), EC 1.1.1.100
   3-Oxooctadecanoyl-[acyl-carrier protein] + H+ + NADPH <-> (R)-3-Hydroxyoctadecanoyl-[acyl-carrier protein] + NADP+  (cytosol)
   Genes: HMPREF1088_RS19950 or HMPREF1088_RS06185 or HMPREF1088_RS18980 or HMPREF1088_RS00345 or HMPREF1088_RS08720 or HMPREF1088_RS06455 or HMPREF1088_RS19300 or HMPREF1088_RS23715

15. 2-methylpropionyl-ACPmalonyl-[acyl-carrier-protein] C-acyltransferase (decarboxylating), EC 2.3.1.41
   2-methylpropionyl-ACP,isobutyryl-ACP + H+ + Malonyl-[acyl-carrier protein] -> 4-methyl-3-oxo-pentanoyl-ACP + acyl carrier protein + CO2  (cytosol)
   Genes: HMPREF1088_RS06205 and HMPREF1088_RS06180

16. 4-methyl-3-oxo-pentanoyl-ACPNADP+ oxidoreductase, EC 1.1.1.100
   4-methyl-3-oxo-pentanoyl-ACP + H+ + NADPH <-> 4-methyl-3-hydroxy-pentanoyl-ACP + NADP+  (cytosol)
   Genes: HMPREF1088_RS06185 or HMPREF1088_RS19950 or HMPREF1088_RS18980 or HMPREF1088_RS00345 or HMPREF1088_RS08720 or HMPREF1088_RS06455 or HMPREF1088_RS19300 or HMPREF1088_RS23715

17. 3-methylbutanoyl-ACPmalonyl-[acyl-carrier-protein] C-acyltransferase (decarboxylating), EC 2.3.1.41
   3-methylbutanoyl-ACP,isovaleryl-ACP + H+ + Malonyl-[acyl-carrier protein] -> 5-methyl-3-oxo-hexanoyl-ACP + acyl carrier protein + CO2  (cytosol)
   Genes: HMPREF1088_RS06180 and HMPREF1088_RS06205

18. 5-methyl-3-oxo-hexanoyl-ACPNADP+ oxidoreductase, EC 1.1.1.100
   5-methyl-3-oxo-hexanoyl-ACP + H+ + NADPH <-> 5-methyl-3-hydroxy-hexanoyl-ACP + NADP+  (cytosol)
   Genes: HMPREF1088_RS08720 or HMPREF1088_RS00345 or HMPREF1088_RS19300 or HMPREF1088_RS23715 or HMPREF1088_RS06455 or HMPREF1088_RS19950 or HMPREF1088_RS06185 or HMPREF1088_RS18980

19. 5-methyl-3-hydroxy-hexanoyl-ACP hydro-lyase, EC 4.2.1.59
   5-methyl-3-hydroxy-hexanoyl-ACP -> 5-methyl-trans-hex-2-enoyl-ACP + H2O  (cytosol)

20. 5mthex2eACP[c][e]:nad[c]P+ oxidoreductase (A-specific), EC 1.3.1.10
   5-methyl-trans-hex-2-enoyl-ACP + H+ + NADPH -> 5-methyl-hexanoyl-ACP + NADP+  (cytosol)

21. 5-methyl-hexanoyl-ACPmalonyl-[acyl-carrier-protein] C-acyltransferase (decarboxylating), EC 2.3.1.41
   5-methyl-hexanoyl-ACP + H+ + Malonyl-[acyl-carrier protein] -> 7-methyl-3-oxo-octanoyl-ACP + acyl carrier protein + CO2  (cytosol)
   Genes: HMPREF1088_RS06205 and HMPREF1088_RS06180

22. 7-methyl-3-oxo-octanoyl-ACPNADP+ oxidoreductase, EC 1.1.1.100
   7-methyl-3-oxo-octanoyl-ACP + H+ + NADPH <-> 7-methyl-3-hydroxy-octanoyl-ACP + NADP+  (cytosol)
   Genes: HMPREF1088_RS23715 or HMPREF1088_RS19300 or HMPREF1088_RS06455 or HMPREF1088_RS08720 or HMPREF1088_RS00345 or HMPREF1088_RS18980 or HMPREF1088_RS19950 or HMPREF1088_RS06185

23. 7-methyl-3-hydroxy-octanoyl-ACP hydro-lyase, EC 4.2.1.59
   7-methyl-3-hydroxy-octanoyl-ACP -> 7-methyl-trans-oct-2-enoyl-ACP + H2O  (cytosol)

24. 7mtoct2eACP[c][e]:nad[c]P+ oxidoreductase (A-specific), EC 1.3.1.10
   7-methyl-trans-oct-2-enoyl-ACP + H+ + NADPH -> 7-methyl-octanoyl-ACP + NADP+  (cytosol)

25. 7-methyl-octanoyl-ACPmalonyl-[acyl-carrier-protein] C-acyltransferase (decarboxylating), EC 2.3.1.41
   7-methyl-octanoyl-ACP + H+ + Malonyl-[acyl-carrier protein] -> 9-methyl-3-oxo-decanoyl-ACP + acyl carrier protein + CO2  (cytosol)
   Genes: HMPREF1088_RS06180 and HMPREF1088_RS06205

26. 9-methyl-3-oxo-decanoyl-ACPNADP+ oxidoreductase, EC 1.1.1.100
   9-methyl-3-oxo-decanoyl-ACP + H+ + NADPH <-> 9-methyl-3-hydroxy-decanoyl-ACP + NADP+  (cytosol)
   Genes: HMPREF1088_RS19950 or HMPREF1088_RS06185 or HMPREF1088_RS18980 or HMPREF1088_RS08720 or HMPREF1088_RS00345 or HMPREF1088_RS23715 or HMPREF1088_RS19300 or HMPREF1088_RS06455

27. 9-methyl-3-hydroxy-decanoyl-ACP hydro-lyase, EC 4.2.1.59
   9-methyl-3-hydroxy-decanoyl-ACP -> 9-methyl-trans-dec-2-enoyl-ACP + H2O  (cytosol)

28. 9mtdec2eACP[c][e]:nad[c]P+ oxidoreductase (A-specific, EC 1.3.1.10
   9-methyl-trans-dec-2-enoyl-ACP + H+ + NADPH -> 9-methyl-decanoyl-ACP + NADP+  (cytosol)

29. 9-methyl-decanoyl-ACPmalonyl-[acyl-carrier-protein] C-acyltransferase (decarboxylating), EC 2.3.1.41
   9-methyl-decanoyl-ACP + H+ + Malonyl-[acyl-carrier protein] -> 11-methyl-3-oxo-dodecanoyl-ACP + acyl carrier protein + CO2  (cytosol)
   Genes: HMPREF1088_RS06180 and HMPREF1088_RS06205

30. 11-methyl-3-oxo-dodecanoyl-ACPNADP+ oxidoreductase, EC 1.1.1.100
   11-methyl-3-oxo-dodecanoyl-ACP + H+ + NADPH <-> 11-methyl-3-hydroxy-dodecanoyl-ACP + NADP+  (cytosol)
   Genes: HMPREF1088_RS06185 or HMPREF1088_RS19950 or HMPREF1088_RS18980 or HMPREF1088_RS08720 or HMPREF1088_RS00345 or HMPREF1088_RS06455 or HMPREF1088_RS23715 or HMPREF1088_RS19300

31. 11-methyl-3-hydroxy-dodecanoyl-ACP hydro-lyase, EC 4.2.1.59
   11-methyl-3-hydroxy-dodecanoyl-ACP -> 11-methyl-trans-dodec-2-enoyl-ACP + H2O  (cytosol)

32. 11mtddec2eACP[c][e]:nad[c]P+ oxidoreductase (A-specific), EC 1.3.1.10
   11-methyl-trans-dodec-2-enoyl-ACP + H+ + NADPH -> 11-methyl-dodecanoyl-ACP + NADP+  (cytosol)

33. 11-methyl-dodecanoyl-ACPmalonyl-[acyl-carrier-protein] C-acyltransferase (decarboxylating), EC 2.3.1.41
   11-methyl-dodecanoyl-ACP + H+ + Malonyl-[acyl-carrier protein] -> 13-methyl-3-oxo-tetra-decanoyl-ACP + acyl carrier protein + CO2  (cytosol)
   Genes: HMPREF1088_RS06205 and HMPREF1088_RS06180

34. 13-methyl-3-oxo-tetra-decanoyl-ACPNADP+ oxidoreductase, EC 1.1.1.100
   13-methyl-3-oxo-tetra-decanoyl-ACP + H+ + NADPH <-> 13-methyl-3-hydroxy-tetra-decanoyl-ACP + NADP+  (cytosol)
   Genes: HMPREF1088_RS00345 or HMPREF1088_RS08720 or HMPREF1088_RS06455 or HMPREF1088_RS19300 or HMPREF1088_RS23715 or HMPREF1088_RS06185 or HMPREF1088_RS19950 or HMPREF1088_RS18980

35. 13-methyl-3-hydroxy-tetra-decanoyl-ACP hydro-lyase, EC 4.2.1.59
   13-methyl-3-hydroxy-tetra-decanoyl-ACP -> 13-methyl-trans-tetra-dec-2-enoyl-ACP + H2O  (cytosol)

36. 13mtmrs2eACP[c][e]:nad[c]P+ oxidoreductase (A-specific), EC 1.3.1.10
   13-methyl-trans-tetra-dec-2-enoyl-ACP + H+ + NADPH -> 13-methyl-tetra-decanoyl-ACP + NADP+  (cytosol)

37. 13-methyl-tetra-decanoyl-ACPmalonyl-[acyl-carrier-protein] C-acyltransferase (decarboxylating), EC 2.3.1.41
   13-methyl-tetra-decanoyl-ACP + H+ + Malonyl-[acyl-carrier protein] -> 15-methyl-3-oxo-hexa-decanoyl-ACP + acyl carrier protein + CO2  (cytosol)
   Genes: HMPREF1088_RS06180 and HMPREF1088_RS06205

38. 15-methyl-3-oxo-hexa-decanoyl-ACPNADP+ oxidoreductase, EC 1.1.1.100
   15-methyl-3-oxo-hexa-decanoyl-ACP + H+ + NADPH <-> 15-methyl-3-hydroxy-hexa-decanoyl-ACP + NADP+  (cytosol)
   Genes: HMPREF1088_RS18980 or HMPREF1088_RS06185 or HMPREF1088_RS19950 or HMPREF1088_RS06455 or HMPREF1088_RS19300 or HMPREF1088_RS23715 or HMPREF1088_RS00345 or HMPREF1088_RS08720

39. 15-methyl-3-hydroxy-hexa-decanoyl-ACP hydro-lyase, EC 4.2.1.59
   15-methyl-3-hydroxy-hexa-decanoyl-ACP -> 15-methyl-trans-hexa-dec-2-enoyl-ACP + H2O  (cytosol)

40. 15mtpalm2eACP[c][e]:nad[c]P+ oxidoreductase (A-specific), EC 1.3.1.10
   15-methyl-trans-hexa-dec-2-enoyl-ACP + H+ + NADPH -> 15-methyl-hexa-decanoyl-ACP + NADP+  (cytosol)

41. 4-methyl-3-oxo-hexanoyl-ACPmalonyl-[acyl-carrier-protein] C-acyltransferase (decarboxylating), EC 2.3.1.41
   2-methylbutanoyl-ACP,2-methylbutyryl-ACP + H+ + Malonyl-[acyl-carrier protein] -> 4-methyl-3-oxo-hexanoyl-ACP + acyl carrier protein + CO2  (cytosol)
   Genes: HMPREF1088_RS06180 and HMPREF1088_RS06205

42. 4-methyl-3-oxo-hexanoyl-ACPNADP+ oxidoreductase, EC 1.1.1.100
   4-methyl-3-oxo-hexanoyl-ACP + H+ + NADPH <-> 4-methyl-3-hydroxy-hexanoyl-ACP + NADP+  (cytosol)
   Genes: HMPREF1088_RS06455 or HMPREF1088_RS23715 or HMPREF1088_RS19300 or HMPREF1088_RS00345 or HMPREF1088_RS08720 or HMPREF1088_RS18980 or HMPREF1088_RS06185 or HMPREF1088_RS19950

43. 4-methyl-3-hydroxy-hexanoyl-ACP hydro-lyase, EC 4.2.1.59
   4-methyl-3-hydroxy-hexanoyl-ACP -> 4-methyl-trans-hex-2-enoyl-ACP + H2O  (cytosol)

44. 4mthex2eACP[c][e]:nad[c]P+ oxidoreductase (A-specific), EC 1.3.1.10
   4-methyl-trans-hex-2-enoyl-ACP + H+ + NADPH -> 4-methyl-hexanoyl-ACP + NADP+  (cytosol)

45. 4-methyl-hexanoyl-ACPmalonyl-[acyl-carrier-protein] C-acyltransferase (decarboxylating), EC 2.3.1.41
   4-methyl-hexanoyl-ACP + H+ + Malonyl-[acyl-carrier protein] -> 6-methyl-3-oxo-octanoyl-ACP + acyl carrier protein + CO2  (cytosol)
   Genes: HMPREF1088_RS06205 and HMPREF1088_RS06180

46. 6-methyl-3-oxo-octanoyl-ACPNADP+ oxidoreductase, EC 1.1.1.100
   6-methyl-3-oxo-octanoyl-ACP + H+ + NADPH <-> 6-methyl-3-hydroxy-octanoyl-ACP + NADP+  (cytosol)
   Genes: HMPREF1088_RS00345 or HMPREF1088_RS08720 or HMPREF1088_RS23715 or HMPREF1088_RS19300 or HMPREF1088_RS06455 or HMPREF1088_RS06185 or HMPREF1088_RS19950 or HMPREF1088_RS18980

47. 6-methyl-3-hydroxy-octanoyl-ACP hydro-lyase, EC 4.2.1.59
   6-methyl-3-hydroxy-octanoyl-ACP -> 6-methyl-trans-oct-2-enoyl-ACP + H2O  (cytosol)

48. 6mtoct2eACP[c][e]:nad[c]P+ oxidoreductase (A-specific), EC 1.3.1.10
   6-methyl-trans-oct-2-enoyl-ACP + H+ + NADPH -> 6-methyl-octanoyl-ACP + NADP+  (cytosol)

49. 6-methyl-octanoyl-ACPmalonyl-[acyl-carrier-protein] C-acyltransferase (decarboxylating), EC 2.3.1.41
   6-methyl-octanoyl-ACP + H+ + Malonyl-[acyl-carrier protein] -> 8-methyl-3-oxo-decanoyl-ACP + acyl carrier protein + CO2  (cytosol)
   Genes: HMPREF1088_RS06205 and HMPREF1088_RS06180

50. 8-methyl-3-oxo-decanoyl-ACPNADP+ oxidoreductase, EC 1.1.1.100
   8-methyl-3-oxo-decanoyl-ACP + H+ + NADPH <-> 8-methyl-3-hydroxy-decanoyl-ACP + NADP+  (cytosol)
   Genes: HMPREF1088_RS06185 or HMPREF1088_RS19950 or HMPREF1088_RS18980 or HMPREF1088_RS08720 or HMPREF1088_RS00345 or HMPREF1088_RS06455 or HMPREF1088_RS19300 or HMPREF1088_RS23715

51. 8-methyl-3-hydroxy-decanoyl-ACP hydro-lyase, EC 4.2.1.59
   8-methyl-3-hydroxy-decanoyl-ACP -> 8-methyl-trans-dec-2-enoyl-ACP + H2O  (cytosol)

52. 8mtdec2eACP[c][e]:nad[c]P+ oxidoreductase (A-specific), EC 1.3.1.10
   8-methyl-trans-dec-2-enoyl-ACP + H+ + NADPH -> 8-methyl-decanoyl-ACP + NADP+  (cytosol)

53. 8-methyl-decanoyl-ACPmalonyl-[acyl-carrier-protein] C-acyltransferase (decarboxylating), EC 2.3.1.41
   8-methyl-decanoyl-ACP + H+ + Malonyl-[acyl-carrier protein] -> 10-methyl-3-oxo-dodecanoyl-ACP + acyl carrier protein + CO2  (cytosol)
   Genes: HMPREF1088_RS06180 and HMPREF1088_RS06205

54. 10-methyl-3-oxo-dodecanoyl-ACPNADP+ oxidoreductase, EC 1.1.1.100
   10-methyl-3-oxo-dodecanoyl-ACP + H+ + NADPH <-> 10-methyl-3-hydroxy-dodecanoyl-ACP + NADP+  (cytosol)
   Genes: HMPREF1088_RS08720 or HMPREF1088_RS00345 or HMPREF1088_RS23715 or HMPREF1088_RS19300 or HMPREF1088_RS06455 or HMPREF1088_RS06185 or HMPREF1088_RS19950 or HMPREF1088_RS18980

55. 10-methyl-3-hydroxy-dodecanoyl-ACP hydro-lyase, EC 4.2.1.59
   10-methyl-3-hydroxy-dodecanoyl-ACP -> 10-methyl-trans-dodec-2-enoyl-ACP + H2O  (cytosol)

56. 10mtddec2eACP[c][e]:nad[c]P+ oxidoreductase (A-specific), EC 1.3.1.10
   10-methyl-trans-dodec-2-enoyl-ACP + H+ + NADPH -> 10-methyl-dodecanoyl-ACP + NADP+  (cytosol)

57. 10-methyl-dodecanoyl-ACPmalonyl-[acyl-carrier-protein] C-acyltransferase (decarboxylating), EC 2.3.1.41
   10-methyl-dodecanoyl-ACP + H+ + Malonyl-[acyl-carrier protein] -> 12-methyl-3-oxo-tetra-decanoyl-ACP + acyl carrier protein + CO2  (cytosol)
   Genes: HMPREF1088_RS06180 and HMPREF1088_RS06205

58. 12-methyl-3-oxo-tetra-decanoyl-ACPNADP+ oxidoreductase, EC 1.1.1.100
   12-methyl-3-oxo-tetra-decanoyl-ACP + H+ + NADPH <-> 12-methyl-3-hydroxy-tetra-decanoyl-ACP + NADP+  (cytosol)
   Genes: HMPREF1088_RS23715 or HMPREF1088_RS19300 or HMPREF1088_RS06455 or HMPREF1088_RS08720 or HMPREF1088_RS00345 or HMPREF1088_RS18980 or HMPREF1088_RS19950 or HMPREF1088_RS06185

59. 12-methyl-3-hydroxy-tetra-decanoyl-ACP hydro-lyase, EC 4.2.1.59
   12-methyl-3-hydroxy-tetra-decanoyl-ACP -> 12-methyl-trans-tetra-dec-2-enoyl-ACP + H2O  (cytosol)

60. 12mtmrs2eACP[c][e]:nad[c]P+ oxidoreductase (A-specific), EC 1.3.1.10
   12-methyl-trans-tetra-dec-2-enoyl-ACP + H+ + NADPH -> 12-methyl-tetra-decanoyl-ACP + NADP+  (cytosol)

61. 12-methyl-tetra-decanoyl-ACPmalonyl-[acyl-carrier-protein] C-acyltransferase (decarboxylating), EC 2.3.1.41
   12-methyl-tetra-decanoyl-ACP + H+ + Malonyl-[acyl-carrier protein] -> 14-methyl-3-oxo-hexa-decanoyl-ACP + acyl carrier protein + CO2  (cytosol)
   Genes: HMPREF1088_RS06180 and HMPREF1088_RS06205

62. 14-methyl-3-oxo-hexa-decanoyl-ACPNADP+ oxidoreductase, EC 1.1.1.100
   14-methyl-3-oxo-hexa-decanoyl-ACP + H+ + NADPH <-> 14-methyl-3-hydroxy-hexa-decanoyl-ACP + NADP+  (cytosol)
   Genes: HMPREF1088_RS00345 or HMPREF1088_RS08720 or HMPREF1088_RS06455 or HMPREF1088_RS19300 or HMPREF1088_RS23715 or HMPREF1088_RS06185 or HMPREF1088_RS19950 or HMPREF1088_RS18980

63. 14-methyl-3-hydroxy-hexa-decanoyl-ACP hydro-lyase, EC 4.2.1.59
   14-methyl-3-hydroxy-hexa-decanoyl-ACP -> 14-methyl-trans-hexa-dec-2-enoyl-ACP + H2O  (cytosol)

64. 14mtpalm2eACP[c][e]:nad[c]P+ oxidoreductase (A-specific), EC 1.3.1.10
   14-methyl-trans-hexa-dec-2-enoyl-ACP + H+ + NADPH -> 14-methyl-hexa-decanoyl-ACP + NADP+  (cytosol)

65. 4-methyl-pentanoyl-ACPmalonyl-[acyl-carrier-protein] C-acyltransferase (decarboxylating), EC 2.3.1.41
   4-methyl-pentanoyl-ACP + H+ + Malonyl-[acyl-carrier protein] -> 6-methyl-3-oxo-heptanoyl-ACP + acyl carrier protein + CO2  (cytosol)
   Genes: HMPREF1088_RS06180 and HMPREF1088_RS06205

66. 6-methyl-3-oxo-heptanoyl-ACPNADP+ oxidoreductase, EC 1.1.1.100
   6-methyl-3-oxo-heptanoyl-ACP + H+ + NADPH <-> 6-methyl-3-hydroxy-heptanoyl-ACP + NADP+  (cytosol)
   Genes: HMPREF1088_RS19300 or HMPREF1088_RS23715 or HMPREF1088_RS06455 or HMPREF1088_RS08720 or HMPREF1088_RS00345 or HMPREF1088_RS18980 or HMPREF1088_RS19950 or HMPREF1088_RS06185

67. 3-oxoacyl-[acyl-carrier-protein] synthase (n-C6:0), EC 2.3.1.41
   Butyryl-ACP (n-C4:0ACP) + H+ + Malonyl-[acyl-carrier protein] -> 3-Oxohexanoyl-[acyl-carrier protein] + acyl carrier protein + CO2  (cytosol)
   Genes: HMPREF1088_RS06180 and HMPREF1088_RS06205

68. 3-oxoacyl-[acyl-carrier-protein] reductase (n-C6:0), EC 1.1.1.100
   3-Oxohexanoyl-[acyl-carrier protein] + H+ + NADPH <-> (R)-3-Hydroxyhexanoyl-[acyl-carrier protein] + NADP+  (cytosol)
   Genes: HMPREF1088_RS19950 or HMPREF1088_RS06185 or HMPREF1088_RS18980 or HMPREF1088_RS00345 or HMPREF1088_RS08720 or HMPREF1088_RS23715 or HMPREF1088_RS19300 or HMPREF1088_RS06455

69. 6-methyl-heptanoyl-ACPmalonyl-[acyl-carrier-protein] C-acyltransferase (decarboxylating), EC 2.3.1.41
   6-methyl-heptanoyl-ACP + H+ + Malonyl-[acyl-carrier protein] -> 8-methyl-3-oxo-nonanoyl-ACP + acyl carrier protein + CO2  (cytosol)
   Genes: HMPREF1088_RS06205 and HMPREF1088_RS06180

70. 8-methyl-3-oxo-nonanoyl-ACPNADP+ oxidoreductase, EC 1.1.1.100
   8-methyl-3-oxo-nonanoyl-ACP + H+ + NADPH <-> 8-methyl-3-hydroxy-nonanoyl-ACP + NADP+  (cytosol)
   Genes: HMPREF1088_RS18980 or HMPREF1088_RS19950 or HMPREF1088_RS06185 or HMPREF1088_RS23715 or HMPREF1088_RS19300 or HMPREF1088_RS06455 or HMPREF1088_RS08720 or HMPREF1088_RS00345

71. 3-oxoacyl-[acyl-carrier-protein] synthase (n-C8:0), EC 2.3.1.41
   H+ + Hexanoyl-ACP (n-C6:0ACP) + Malonyl-[acyl-carrier protein] -> 3-Oxooctanoyl-[acyl-carrier protein] + acyl carrier protein + CO2  (cytosol)
   Genes: HMPREF1088_RS06180 and HMPREF1088_RS06205

72. 3-oxoacyl-[acyl-carrier-protein] reductase (n-C8:0), EC 1.1.1.100
   3-Oxooctanoyl-[acyl-carrier protein] + H+ + NADPH <-> (R)-3-Hydroxyoctanoyl-[acyl-carrier protein] + NADP+  (cytosol)
   Genes: HMPREF1088_RS18980 or HMPREF1088_RS06185 or HMPREF1088_RS19950 or HMPREF1088_RS19300 or HMPREF1088_RS23715 or HMPREF1088_RS06455 or HMPREF1088_RS08720 or HMPREF1088_RS00345

73. 8-methyl-nonanoyl-ACPmalonyl-[acyl-carrier-protein] C-acyltransferase (decarboxylating), EC 2.3.1.41
   8-methyl-nonanoyl-ACP + H+ + Malonyl-[acyl-carrier protein] -> 10-methyl-3-oxo-undecanoyl-ACP + acyl carrier protein + CO2  (cytosol)
   Genes: HMPREF1088_RS06205 and HMPREF1088_RS06180

74. 10-methyl-3-oxo-undecanoyl-ACPNADP+ oxidoreductase, EC 1.1.1.100
   10-methyl-3-oxo-undecanoyl-ACP + H+ + NADPH <-> 10-methyl-3-hydroxy-undecanoyl-ACP + NADP+  (cytosol)
   Genes: HMPREF1088_RS00345 or HMPREF1088_RS08720 or HMPREF1088_RS06455 or HMPREF1088_RS19300 or HMPREF1088_RS23715 or HMPREF1088_RS06185 or HMPREF1088_RS19950 or HMPREF1088_RS18980

75. 3-hydroxyacyl-CoA ((R)-3-hydroxybutanoyl-CoA), EC 4.2.1.55
   (R)-3-hydroxybutanoyl-CoA(4-) <-> crotonoyl-CoA(4-) + H2O  (cytosol)
   Genes: HMPREF1088_RS23760

76. Fatty-Acid- Coenzyme A Ligase (Tetradecanoate), EC 6.2.1.3
   ATP + CoA + tetradecanoate (n-C14:0) -> AMP + Diphosphate + Tetradecanoyl-CoA (n-C14:0CoA)  (cytosol)
   Genes: HMPREF1088_RS07755 or WP_002585911.1 or HMPREF1088_RS03050 or HMPREF1088_RS21905 or HMPREF1088_RS06560

77. C160 Fatty Acid Activation, EC 6.2.1.3
   ATP + CoA + Hexadecanoate (n-C16:0) -> AMP + Palmitoyl-CoA (n-C16:0CoA) + Diphosphate  (cytosol)
   Genes: HMPREF1088_RS06560 or WP_002585911.1 or HMPREF1088_RS21905 or HMPREF1088_RS03050 or HMPREF1088_RS07755

78. Fatty-Acid- Coenzyme A Ligase (Hexadecenoate)
   ATP + CoA + Hexadecenoate (n-C16:1) <-> AMP + Hexadecenoyl-CoA (n-C16:1CoA) + Diphosphate  (cytosol)
   Genes: HMPREF1088_RS21905 or WP_002585911.1 or HMPREF1088_RS03050 or HMPREF1088_RS06560 or HMPREF1088_RS07755

79. C180 Fatty Acid Activation, EC 6.2.1.3
   ATP + CoA + octadecanoate (n-C18:0) -> AMP + Diphosphate + Stearoyl-CoA (n-C18:0CoA)  (cytosol)
   Genes: HMPREF1088_RS06560 or WP_002585911.1 or HMPREF1088_RS21905 or HMPREF1088_RS03050 or HMPREF1088_RS07755

80. C181 Fatty Acid Activation, EC 6.2.1.3
   ATP + CoA + octadecenoate (n-C18:1) -> AMP + Octadecenoyl-CoA (n-C18:1CoA) + Diphosphate  (cytosol)
   Genes: HMPREF1088_RS06560 or WP_002585911.1 or HMPREF1088_RS21905 or HMPREF1088_RS03050 or HMPREF1088_RS07755

81. fatty-acid--CoA ligase (ANTEISO15), EC 6.2.1.3
   ATP + CoA + Fatty acid (Anteiso-C15:0) <-> fa4coa,Anteiso-C15:0 CoA Anteisopentadecanoyl-CoA + AMP + Diphosphate  (cytosol)
   Genes: HMPREF1088_RS07755 or HMPREF1088_RS21905 or WP_002585911.1 or HMPREF1088_RS06560 or HMPREF1088_RS03050

82. fatty-acid--CoA ligase (ANTEISO17), EC 6.2.1.3
   ATP + CoA + Fatty acid (Anteiso-C17:0) <-> fa12coa,Anteiso-C17:0 CoA Anteisoheptadecanoyl-CoA + AMP + Diphosphate  (cytosol)
   Genes: HMPREF1088_RS07755 or HMPREF1088_RS06560 or WP_002585911.1 or HMPREF1088_RS21905 or HMPREF1088_RS03050

83. fatty-acid--CoA ligase (ISO14), EC 6.2.1.3
   ATP + CoA + Fatty acid (Iso-C14:0) <-> AMP + fa1coa,Iso-C14:0 CoA Isotetradecanoyl-CoA + Diphosphate  (cytosol)
   Genes: HMPREF1088_RS21905 or WP_002585911.1 or HMPREF1088_RS06560 or HMPREF1088_RS03050 or HMPREF1088_RS07755

84. fatty-acid--CoA ligase (ISO15), EC 6.2.1.3
   ATP + CoA + Fatty acid (Iso-C15:0) <-> AMP + fa3coa,Iso-C15:0 CoA Isopentadecanoyl-CoA + Diphosphate  (cytosol)
   Genes: HMPREF1088_RS07755 or HMPREF1088_RS03050 or WP_002585911.1 or HMPREF1088_RS21905 or HMPREF1088_RS06560

85. fatty-acid--CoA ligase (ISO16), EC 6.2.1.3
   ATP + CoA + Fatty acid (iso-C16:0) <-> AMP + fa6coa,Iso-C16:0 CoA Isohexadecanoyl-CoA + Diphosphate  (cytosol)
   Genes: HMPREF1088_RS07755 or WP_002585911.1 or HMPREF1088_RS06560 or HMPREF1088_RS21905 or HMPREF1088_RS03050

86. fatty-acid--CoA ligase (ISO17), EC 6.2.1.3
   ATP + CoA + Fatty acid (Iso-C17:0) <-> AMP + fa11coa, Iso-C17:0 CoA Isoheptadecanoyl-CoA + Diphosphate  (cytosol)
   Genes: HMPREF1088_RS07755 or WP_002585911.1 or HMPREF1088_RS03050 or HMPREF1088_RS21905 or HMPREF1088_RS06560

87. 3-hydroxyacyl-CoA dehydrogenase (acetoacetyl-CoA), EC 1.1.1.35
   Acetoacetyl-CoA + H+ + NADH <-> (S)-3-hydroxybutanoyl-CoA(4-) + NAD+  (cytosol)
   Genes: (unknown gene and HMPREF1088_RS23765) or HMPREF1088_RS23765

88. 3-hydroxyacyl-CoA dehydrogenase (3-oxohexanoyl-CoA), EC 1.1.1.35
   3-Oxohexanoyl-CoA + H+ + NADH <-> (S)-3-Hydroxyhexanoyl-CoA + NAD+  (cytosol)
   Genes: (HMPREF1088_RS23765 and unknown gene) or HMPREF1088_RS23765

89. 3-hydroxyacyl-CoA dehydrogenase (3-oxooctanoyl-CoA), EC 1.1.1.35
   3-Oxooctanoyl-CoA + H+ + NADH <-> (S)-3-Hydroxyoctanoyl-CoA + NAD+  (cytosol)
   Genes: (HMPREF1088_RS23765 and unknown gene) or HMPREF1088_RS23765

90. 3-hydroxyacyl-CoA dehydrogenase (3-oxodecanoyl-CoA), EC 1.1.1.35
   3-Oxodecanoyl-CoA + H+ + NADH <-> (S)-3-Hydroxydecanoyl-CoA + NAD+  (cytosol)
   Genes: (HMPREF1088_RS23765 and unknown gene) or HMPREF1088_RS23765

91. 3-hydroxyacyl-CoA dehydrogenase (3-oxododecanoyl-CoA), EC 1.1.1.35
   3-Oxododecanoyl-CoA + H+ + NADH <-> (S)-3-Hydroxydodecanoyl-CoA + NAD+  (cytosol)
   Genes: (unknown gene and HMPREF1088_RS23765) or HMPREF1088_RS23765

92. 3-hydroxyacyl-CoA dehydrogenase (3-oxotetradecanoyl-CoA), EC 1.1.1.35
   3-Oxotetradecanoyl-CoA + H+ + NADH <-> (S)-3-Hydroxytetradecanoyl-CoA + NAD+  (cytosol)
   Genes: (HMPREF1088_RS23765 and unknown gene) or HMPREF1088_RS23765

93. 3-hydroxyacyl-CoA dehydrogenase (3-oxohexadecanoyl-CoA), EC 1.1.1.35
   3-oxopalmitoyl-CoA(4-) + H+ + NADH <-> (S)-3-Hydroxyhexadecanoyl-CoA + NAD+  (cytosol)
   Genes: (HMPREF1088_RS23765 and unknown gene) or HMPREF1088_RS23765

94. 3-hydroxyacyl-CoA dehydrogenase (2-Methylacetoacetyl-CoA), EC 1.1.1.35
   (2S,3S)-3-hydroxy-2-methylbutanoyl-CoA(4-) + NAD+ <-> 2-methylacetoacetyl-CoA(4-) + H+ + NADH  (cytosol)
   Genes: (unknown gene and HMPREF1088_RS23765) or HMPREF1088_RS23765

95. 3-hydroxyadipyl-CoA dehydrogenase (NADH), EC 1.1.1.35
   (3S)-3-Hydroxyadipyl-CoA + NAD+ -> H+ + NADH + 3-Oxoadipyl-CoA  (cytosol)
   Genes: (unknown gene and HMPREF1088_RS23765) or HMPREF1088_RS23765

96. beta-ketoacyl-ACP synthase, EC 2.3.1.41
   Acetyl-ACP + H+ + Malonyl-[acyl-carrier protein] -> acyl carrier protein + Acetoacetyl-ACP + CO2  (cytosol)
   Genes: HMPREF1088_RS06180 and HMPREF1088_RS06205

97. 3-oxoacyl-[acyl-carrier-protein] reductase (n-C4:0), EC 1.1.1.100
   Acetoacetyl-ACP + H+ + NADPH <-> (3R)-3-Hydroxyacyl-[acyl-carrier protein] + NADP+  (cytosol)
   Genes: HMPREF1088_RS06455 or HMPREF1088_RS19300 or HMPREF1088_RS23715 or HMPREF1088_RS08720 or HMPREF1088_RS00345 or HMPREF1088_RS18980 or HMPREF1088_RS06185 or HMPREF1088_RS19950

Subsystem: Fatty acid synthesis